Degradation of aromatic compounds - Metabacillus elymi
KEGG pathway meku01220
Organism: Metabacillus elymi (Prokaryotes > Bacteria > Bacilli > Metabacillus)
Derived from the reference map by orthology, which does not show that the pathway is active here.
Class: Pathway map

Microorganisms are known to be capable of degrading diverse chemical substances including man-made chemicals in the environment that are mostly aromatic compounds. This diagram illustrates combination patterns of reaction modules for biodegradation of aromatic compounds, consisting of three main types of ring dihydroxylation modules, followed by meta- or ortho-cleavage modules, together with an optional preprocessing module for converting methyl group to carboxyl group on the aromatic ring.

## Reactions
  Catechol => 2-Hydroxymuconate semialdehyde. Catechol + Oxygen <=> 2-Hydroxymuconate semialdehyde (R00816, EC 1.13.11.2). Catalysed by catechol 2,3-dioxygenase: HUW50_20955.
  2-Hydroxymuconate <=> gamma-Oxalocrotonate (R03966, EC 5.3.2.6). Catalysed by 4-oxalocrotonate tautomerase: HUW50_08190.
  4-Hydroxy-2-oxopentanoate => Pyruvate + Acetaldehyde. Acetaldehyde + Pyruvate <=> 4-Hydroxy-2-oxopentanoate (R00750, EC 4.1.3.39). Catalysed by 4-hydroxy 2-oxovalerate aldolase: HUW50_21520.
  4-Methylcatechol => 2-Hydroxy-5-methyl-cis,cis-muconic semialdehyde. 4-Methylcatechol + Oxygen <=> 2-Hydroxy-5-methyl-cis,cis-muconic semialdehyde (R05295, EC 1.13.11.2). Catalysed by catechol 2,3-dioxygenase: HUW50_20955.
  2-Hydroxy-5-methyl-cis,cis-muconate <=> 2-Oxo-5-methyl-cis-muconate (R05389, EC 5.3.2.6). Catalysed by 4-oxalocrotonate tautomerase: HUW50_08190.
  2,3-Dihydroxytoluene => 2-Hydroxy-6-keto-2,4-heptadienoate. 2,3-Dihydroxytoluene + Oxygen <=> 2-Hydroxy-6-keto-2,4-heptadienoate (R04089, EC 1.13.11.2). Catalysed by catechol 2,3-dioxygenase: HUW50_20955.
  4-Hydroxyphenylacetate => 3,4-Dihydroxyphenylacetate. 4-Hydroxyphenylacetate + Oxygen + NADH + H+ <=> 3,4-Dihydroxyphenylacetate + NAD+ + H2O (R02698, EC 1.14.14.9). Catalysed by 4-hydroxyphenylacetate 3-monooxygenase: hpaB (HUW50_04520).
  3-Vinylcatechol => 2-Hydroxy-6-oxoocta-2,4,7-trienoate. 3-Vinylcatechol + Oxygen <=> 2-Hydroxy-6-oxoocta-2,4,7-trienoate (R05404, EC 1.13.11.2). Catalysed by catechol 2,3-dioxygenase: HUW50_20955.
  1-Hydroxymethylnaphthalene => 1-Naphthaldehyde. 1-Hydroxymethylnaphthalene + NAD+ <=> 1-Naphthaldehyde + NADH + H+ (R06917, EC 1.1.1.1). Catalysed by S-(hydroxymethyl)glutathione dehydrogenase / alcohol dehydrogenase: HUW50_14235, HUW50_20205.
  (2-Naphthyl)methanol => 2-Naphthaldehyde. (2-Naphthyl)methanol + NAD+ <=> 2-Naphthaldehyde + NADH + H+ (R06927, EC 1.1.1.1). Catalysed by S-(hydroxymethyl)glutathione dehydrogenase / alcohol dehydrogenase: HUW50_14235, HUW50_20205.
